Galactose metabolism in Chlamydia pneumoniae
Subsystem of 83558.19 (emmamglass/PATHGENN), a genome-scale metabolic model of Chlamydia pneumoniae. It holds 4 reactions and 1 gene.
The model file names no subsystems; reactions are grouped by the subsystem or pathway that their identifiers have in BiGG, VMH, KEGG or MetaCyc, so a group may be only a fragment of its pathway.
Identifiers like cpn:CPn0208 are KEGG genes, often of other species, which seem to stand in for this genome's matching genes.

1. CTP:D-Tagatose 6-phosphate 1-phosphotransferase, EC 2.7.1.11
   D-Tagatose 6-phosphate + CTP <=> D-Tagatose 1,6-biphosphate + H+ + CDP  (cytosol)
   Genes: cpn:CPn0208

2. ITP:D-Tagatose 6-phosphate 1-phosphotransferase, EC 2.7.1.11
   ITP + D-Tagatose 6-phosphate <=> H+ + IDP + D-Tagatose 1,6-biphosphate  (cytosol)
   Genes: cpn:CPn0208

3. UTP:D-Tagatose 6-phosphate 1-phosphotransferase, EC 2.7.1.11
   UTP + D-Tagatose 6-phosphate <=> UDP + H+ + D-Tagatose 1,6-biphosphate  (cytosol)
   Genes: cpn:CPn0208

4. ATP:D-tagatose-6-phosphate 1-phosphotransferase, EC 2.7.1.11, 2.7.1.144, 2.7.1.56
   ATP + D-Tagatose 6-phosphate <=> ADP + H+ + D-Tagatose 1,6-biphosphate  (cytosol)
   Genes: cpn:CPn0208